One subsystem of blankName (saracardoso/Metabolic_Models), a genome-scale metabolic model of Homo sapiens: 4034 reactions and 586 genes (part 13 of 22).

- 1,2-diacylglycerol-LD-TAG pool [extracellular] <=> 1,2-diacylglycerol-LD-TAG pool [cytosol]. Diacylglycerol Transport (EC 2.7.1.107), no gene assigned. MetaNetX MNXR97133.
- D-galactosyl-N-acylsphingosine [cytosol] <=> D-galactosyl-N-acylsphingosine [lysosome]. MAR00791, no gene assigned. MetaNetX MNXR100012.
- SM pool [cytosol] => SM pool [lysosome]. MAR00796, no gene assigned. MetaNetX MNXR104488. Closed in the default model.
- SM pool [lysosome] => SM pool [endoplasmic reticulum]. MAR05249, no gene assigned.
- SM pool [cytosol] <=> SM pool [endoplasmic reticulum]. MAR00771, no gene assigned. MetaNetX MNXR104488.
- sphingosine [cytosol] <=> sphingosine [lysosome]. MAR00798, no gene assigned. MetaNetX MNXR104484.
- globotriaosylceramide [cytosol] <=> globotriaosylceramide [lysosome]. MAR00802, no gene assigned. MetaNetX MNXR100012.
- GM1 [cytosol] => GM1 [lysosome]. MAR00831, no gene assigned. Closed in the default model.
- psychosine [cytosol] <=> psychosine [lysosome]. MAR00913, no gene assigned.
- PAPS [cytosol] => PAPS [lysosome]. MAR00929, no gene assigned. Closed in the default model.
- 4-hydroxy-17beta-estradiol [cytosol] <=> 4-hydroxy-17beta-estradiol [lysosome]. MAR02087, no gene assigned.
- 17beta-estradiol-3,4-semiquinone [cytosol] <=> 17beta-estradiol-3,4-semiquinone [lysosome]. MAR02090, no gene assigned.
- 17beta-estradiol-2,3-semiquinone [cytosol] <=> 17beta-estradiol-2,3-semiquinone [lysosome]. MAR02101, no gene assigned.
- chitobiose [extracellular] => chitobiose [lysosome]. MAR03987, no gene assigned. PMID 17267599. MetaNetX MNXR96669.
- H2O [cytosol] => H2O [lysosome]. MAR04887, no gene assigned. PMID 3888072, 4684694. MetaNetX MNXR98641.
- ADP [lysosome] + ATP [cytosol] => ADP [cytosol] + ATP [lysosome]. MAR04907, encoded by NME1-NME2 or NME3 or NME4 or NME5 or NME7 or AK9 or NME6 or NME1 or NME2. PMID 1459, 18406340, 8132483, 14598172. KEGG R00124.
- N-acetylglucosamine [lysosome] => N-acetylglucosamine [cytosol]. MAR04962, no gene assigned. PMID 3988731, 6706970, 7050120. MetaNetX MNXR95252.
- N-acetylglucosamine [cytosol] => N-acetylglucosamine [endoplasmic reticulum]. MAR04960, no gene assigned. PMID 3988731, 6706970, 7050120. MetaNetX MNXR95252. Closed in the default model.
- Pi [lysosome] => Pi [cytosol]. MAR05047, encoded by SLC25A19. PMID 8691743. MetaNetX MNXR102871.
- arginine [lysosome] => arginine [cytosol]. MAR05048, encoded by SLC36A1. PMID 17466261, 7718542, 10049700, 10072483, 10391915, 10574970, 11004451, 11311135, 11389679, 11557028, 11564694, 11742812, 11827462, 12117417, 12824232, 14574404, 14770310, 7690540, 9751058, 9759917, 12883891, 16288981, 1904693, 4424190, 6432599, 9868191, 15465786, 16082501.
- asparagine [lysosome] => asparagine [cytosol]. MAR05049, encoded by SLC36A1. PMID 11452978.
- aspartate [lysosome] => aspartate [cytosol]. MAR05050, encoded by SLC36A1.
- cysteine [lysosome] => cysteine [cytosol]. MAR05051, encoded by SLC36A1. PMID 911815.
- glutamine [lysosome] => glutamine [cytosol]. MAR05052, encoded by SLC36A1. PMID 11311135, 11742806, 15280038, 16785209, 9829974.
- glycine [lysosome] => glycine [cytosol]. MAR05053, encoded by SLC36A1. PMID 16171773, 911815. MetaNetX MNXR100368. Closed in the default model.
- histidine [lysosome] => histidine [cytosol]. MAR05054, encoded by SLC36A1. PMID 14770310, 11004451, 15465786, 16082501, 17466261, 7718542, 10049700, 10072483, 10391915, 10574970, 11311135, 11389679, 11557028, 11564694, 11742812, 11827462, 12117417, 12824232, 14574404, 7690540, 9751058, 9759917, 12883891, 16288981, 1904693, 4424190, 6432599, 9868191. MetaNetX MNXR100649. Closed in the default model.
- leucine [lysosome] => leucine [cytosol]. MAR05055, encoded by SLC36A1. PMID 911815, 12930836, 16288981.
- lysine [lysosome] => lysine [cytosol]. MAR05056, encoded by SLC36A1. PMID 17466261, 7718542, 10049700, 10072483, 10391915, 10574970, 11004451, 11311135, 11389679, 11557028, 11564694, 11742812, 11827462, 12117417, 12824232, 14574404, 14770310, 7690540, 9751058, 9759917, 12883891, 16288981, 1904693, 4424190, 6432599, 9868191, 15465786, 16082501.
- methionine [lysosome] => methionine [cytosol]. MAR05057, encoded by SLC36A1. PMID 12930836, 16288981, 911815, 10049700, 10574970, 11389679, 11557028, 11564694, 12824232, 14574404.
- phenylalanine [lysosome] => phenylalanine [cytosol]. MAR05058, encoded by SLC36A1. PMID 10049700, 10574970, 11389679, 11557028, 11564694, 12824232, 14574404.
- proline [lysosome] => proline [cytosol]. MAR05059, encoded by SLC36A1. PMID 11004451, 911815. MetaNetX MNXR103211. Closed in the default model.
- serine [lysosome] => serine [cytosol]. MAR05060, encoded by SLC36A1. PMID 11004451, 911815.
- tryptophan [lysosome] => tryptophan [cytosol]. MAR05061, encoded by SLC36A1.
- tyrosine [lysosome] => tyrosine [cytosol]. MAR05062, encoded by OCA2 or SLC36A1. PMID 12930836, 16288981, 911815, 10049700, 10574970, 11389679, 11557028, 11564694, 12824232, 14574404.
- valine [lysosome] => valine [cytosol]. MAR05063, encoded by SLC36A1.
- alanine [lysosome] => alanine [cytosol]. MAR05064, encoded by SLC36A1. PMID 4684694, 911815. MetaNetX MNXR95704. Closed in the default model.
- isoleucine [lysosome] => isoleucine [cytosol]. MAR05065, encoded by SLC36A1. PMID 11004451, 11078698, 11311135, 11742806, 16785209, 911815.
- threonine [lysosome] => threonine [cytosol]. MAR05066, encoded by SLC36A1. PMID 911815.
- glutamate [lysosome] => glutamate [cytosol]. MAR05067, encoded by SLC36A1. MetaNetX MNXR100301.
- GM2A [cytosol] => GM2A [lysosome]. MAR05226, no gene assigned. Closed in the default model.
- apocytochrome-C [cytosol] => apocytochrome-C [lysosome]. MAR05228, no gene assigned. Closed in the default model.
- LPL [cytosol] => LPL [lysosome]. MAR05230, no gene assigned. Closed in the default model.
- [protein]-L-serine [cytosol] => [protein]-L-serine [lysosome]. MAR07199, no gene assigned. Closed in the default model.
- [protein]-L-serine [lysosome] <=> [protein]-L-serine [endoplasmic reticulum]. MAR07198, no gene assigned.
- [protein]-L-serine [Golgi apparatus] <=> [protein]-L-serine [lysosome]. MAR07432, no gene assigned. MetaNetX MNXR104656.
- D-xylose [lysosome] => D-xylose [cytosol]. MAR07252, no gene assigned. MetaNetX MNXR105270.
- D-xylose [cytosol] <=> D-xylose [extracellular]. MAR08867, encoded by SLC2A3. MetaNetX MNXR105270.
- [protein]-L-asparagine [cytosol] => [protein]-L-asparagine [lysosome]. MAR07283, no gene assigned. Closed in the default model.
- [protein]-L-asparagine [lysosome] <=> [protein]-L-asparagine [endoplasmic reticulum]. MAR07284, no gene assigned.
- mannose [lysosome] => mannose [cytosol]. MAR07430, no gene assigned. MetaNetX MNXR101402.
- mannose [cytosol] <=> mannose [extracellular]. MAR04973, encoded by SLC2A3 or SLC2A1 or SLC2A2. PMID 12750891. MetaNetX MNXR101402.
- mannose [extracellular] + Na+ [extracellular] => mannose [cytosol] + Na+ [cytosol]. MAR04975, encoded by SLC5A9. MetaNetX MNXR101404. Closed in the default model.
- UDP-N-acetyl-D-galactosamine [cytosol] <=> UDP-N-acetyl-D-galactosamine [lysosome]. MAR07470, no gene assigned. MetaNetX MNXR105046.
- AMP [cytosol] <=> AMP [lysosome]. MAR07711, no gene assigned.
- CMP [cytosol] <=> CMP [lysosome]. MAR07720, no gene assigned.
- dTMP [cytosol] <=> dTMP [lysosome]. MAR07724, no gene assigned.
- CoA [cytosol] => CoA [lysosome]. MAR07730, no gene assigned. MetaNetX MNXR96815. Closed in the default model.
- dephospho-CoA [cytosol] => dephospho-CoA [lysosome]. MAR07732, no gene assigned. MetaNetX MNXR97764. Closed in the default model.
- H2O2 [cytosol] => H2O2 [lysosome]. MAR07762, no gene assigned. MetaNetX MNXR98640. Closed in the default model.
- ATP [cytosol] + 3 H+ [cytosol] + H2O [cytosol] => ADP [cytosol] + 4 H+ [lysosome] + Pi [cytosol]. MAR07799, encoded by ATP6V0A1 or ATP6V1H or ATP6AP1 or ATP6V0A4 or TCIRG1 or ATP6V0B or ATP6V0D2 or ATP6V0D1 or ATP6V0A2 or ATP6V0C. MetaNetX MNXR96136. Closed in the default model.
- de-Fuc form of PA6 [extracellular] => de-Fuc form of PA6 [lysosome]. MAR07907, no gene assigned. MetaNetX MNXR104154.
- 10-formyl-THF [cytosol] <=> 10-formyl-THF [lysosome]. MAR07927, no gene assigned. MetaNetX MNXR94672.
- pentaglutamyl-folate(DHF) [cytosol] => pentaglutamyl-folate(DHF) [lysosome]. MAR08118, no gene assigned. MetaNetX MNXR95068. Closed in the default model.
- dihydrofolate [cytosol] <=> dihydrofolate [lysosome]. MAR08131, no gene assigned. MetaNetX MNXR97428.
- beta-GalNAc-globoside [cytosol] => beta-GalNAc-globoside [lysosome]. MAR08196, no gene assigned. MetaNetX MNXR95254. Closed in the default model.
- alpha-GalNAc-globoside [cytosol] <=> alpha-GalNAc-globoside [lysosome]. MAR08200, no gene assigned. MetaNetX MNXR95231.
- globoside [cytosol] => globoside [lysosome]. MAR08203, no gene assigned. MetaNetX MNXR100060. Closed in the default model.
- sulfatide galactocerebroside [cytosol] => sulfatide galactocerebroside [lysosome]. MAR08208, no gene assigned. MetaNetX MNXR104359. Closed in the default model.
- digalactosylceramide [cytosol] => digalactosylceramide [lysosome]. MAR08216, no gene assigned. MetaNetX MNXR97497. Closed in the default model.
- N-acetylgalactosamine [lysosome] => N-acetylgalactosamine [cytosol]. MAR08370, no gene assigned. MetaNetX MNXR95244.
- N-acetylgalactosamine [cytosol] => N-acetylgalactosamine [Golgi apparatus]. MAR08193, no gene assigned. MetaNetX MNXR95244. Closed in the default model.
- N-acetylgalactosamine [cytosol] => N-acetylgalactosamine [extracellular]. N-Acetylgalactosamine Export, no gene assigned. PMID 25901891.
- maltose [cytosol] <=> maltose [lysosome]. MAR08588, no gene assigned.
- maltotriose [cytosol] <=> maltotriose [lysosome]. MAR08590, no gene assigned.
- methanol [cytosol] => methanol [lysosome]. MAR08753, no gene assigned. Rhea 34874, 34871; MetaNetX MNXR101464. Closed in the default model.
- galactose [lysosome] => galactose [cytosol]. MAR08765, no gene assigned. MetaNetX MNXR100035.
- galactose [cytosol] => galactose [extracellular]. MAR04858, encoded by SLC2A3 or SLC2A1 or SLC2A8 or SLC2A2 or SLC2A10. PMID 11780753, 11882499, 12750891, 16669350, 1701966, 3399500. MetaNetX MNXR100025. Closed in the default model.
- galactose [extracellular] + Na+ [extracellular] => galactose [cytosol] + Na+ [cytosol]. MAR08876, encoded by SLC5A9. MetaNetX MNXR100017. Closed in the default model.
- galactose [extracellular] + 2 H+ [extracellular] <=> galactose [cytosol] + 2 H+ [cytosol]. D-Galactose Transport via Proton Symport (EC 2.4.1.92), encoded by SLC5A1. PMID 11024018, 11034615, 12748858, 2490366, 8063771. MetaNetX MNXR100027.
- galactose [extracellular] + 2 Na+ [extracellular] => galactose [cytosol] + 2 Na+ [cytosol]. MAR08877, encoded by SLC5A1. MetaNetX MNXR100025. Closed in the default model.
- ATP [cytosol] + galactose [extracellular] + H2O [cytosol] + 2 Na+ [extracellular] => ADP [cytosol] + galactose [cytosol] + H+ [cytosol] + 2 Na+ [cytosol] + Pi [cytosol]. Transport of D-Galactose from Extracellular Space to Cytosol of Mucosal Cells in Small Intestine, encoded by SLC5A1. PMID 20522896, 14642859. MetaNetX MNXR100011. Closed in the default model.
- UDP [cytosol] <=> UDP [lysosome]. MAR08858, no gene assigned. MetaNetX MNXR105076.
- 6-deoxy-L-galactose [lysosome] => 6-deoxy-L-galactose [cytosol]. MAR08875, no gene assigned. MetaNetX MNXR99706.
- glucose [lysosome] => glucose [cytosol]. MAR08885, no gene assigned. MetaNetX MNXR100188.
- glucose [cytosol] => glucose [extracellular]. MAR05029, encoded by SLC2A3 or SLC2A9 or SLC2A1 or SLC2A11 or SLC2A8 or SLC5A2 or SLC2A5 or SLC2A12 or SLC2A6 or SLC2A2 or SLC2A14 or SLC2A4 or SLC2A7 or SLC2A10. PMID 11780753, 11780754, 11882499, 16314530, 16669350, 9770484. MetaNetX MNXR100238. Closed in the default model.
- glucose [extracellular] + Na+ [extracellular] => glucose [cytosol] + Na+ [cytosol]. MAR05450, encoded by SLC5A9 or SLC5A2 or SLC5A12 or SLC5A10 or SLC5A11. PMID 12748858. MetaNetX MNXR100240. Closed in the default model.
- glucose [cytosol] <=> glucose [Golgi apparatus]. MAR07675, encoded by SLC2A1. MetaNetX MNXR100188.
- glucose [cytosol] <=> glucose [endoplasmic reticulum]. MAR05027, encoded by SLC2A1. PMID 11780753, 11780754, 11882499, 16314530, 16669350, 9770484. MetaNetX MNXR100188.
- glucose [endoplasmic reticulum] => glucose [extracellular]. Glucose Transport via Membrane Vesicle (EC 3.2.1.31), no gene assigned. PMID 11882499. MetaNetX MNXR100188. Closed in the default model.
- glucose [extracellular] + 2 Na+ [extracellular] => glucose [cytosol] + 2 Na+ [cytosol]. MAR08884, encoded by SLC5A1. MetaNetX MNXR100241. Closed in the default model.
- glucose [extracellular] + 2 H+ [extracellular] <=> glucose [cytosol] + 2 H+ [cytosol]. Transport of D-Glucose  via Proton Symport (EC 3.2.1.50), encoded by SLC5A1. PMID 11024018, 11034615, 12748858, 2490366, 8063771. MetaNetX MNXR100239.
- ATP [cytosol] + glucose [extracellular] + H2O [cytosol] + 2 Na+ [extracellular] => ADP [cytosol] + glucose [cytosol] + H+ [cytosol] + 2 Na+ [cytosol] + Pi [cytosol]. Transport of D-Glucose from Extracellular Space to Cytosol of Mucosal Cells in Small Intestine, encoded by SLC5A1. PMID 20522896, 14642859. MetaNetX MNXR100225. Closed in the default model.
- H+ [cytosol] + L-iduronic acid [cytosol] <=> H+ [lysosome] + L-iduronic acid [lysosome]. MAR08908, encoded by SLC17A5. MetaNetX MNXR100806.
- fatty acid pool [lysosome] => fatty acid pool [cytosol]. MAR09672, no gene assigned.
- fatty acid pool [cytosol] => fatty acid pool [extracellular]. MAR08720, no gene assigned. MetaNetX MNXR103996. Closed in the default model.
- fatty acid pool [cytosol] <=> fatty acid pool [peroxisome]. fatty acid pool transport (Cytosol to Peroxisome), no gene assigned.
- CDP-diacylglycerol-LD-PI pool [lysosome] => CDP-diacylglycerol-LD-PI pool [endoplasmic reticulum]. MAR00612, no gene assigned. Closed in the default model.
- N-acetylglucosamine [lysosome] => N-acetylglucosamine [endoplasmic reticulum]. MAR04961, no gene assigned. PMID 3988731, 6706970, 7050120. Closed in the default model.
- PI pool [lysosome] => PI pool [endoplasmic reticulum]. MAR05250, no gene assigned.
- PI pool [cytosol] <=> PI pool [endoplasmic reticulum]. MAR00467, no gene assigned.
- PC-LD pool [lysosome] => PC-LD pool [endoplasmic reticulum]. MAR05251, no gene assigned.
- PC-LD pool [cytosol] <=> PC-LD pool [endoplasmic reticulum]. MAR00461, encoded by PCTP. MetaNetX MNXR102409.
- PE-LD pool [lysosome] => PE-LD pool [endoplasmic reticulum]. MAR05252, no gene assigned.
- 2 PE-LD pool [cytosol] <=> 2 PE-LD pool [endoplasmic reticulum]. Transport of Lysophosphatidylethanolamine, encoded by FABP1. PMID 9555061, 18511927, 9054409, 9082452, 19019918.
- PS-LD pool [lysosome] => PS-LD pool [endoplasmic reticulum]. MAR05253, no gene assigned.
- PS-LD pool [cytosol] <=> PS-LD pool [endoplasmic reticulum]. MAR00466, no gene assigned. MetaNetX MNXR103316.
- 2-lysolecithin pool [lysosome] => 2-lysolecithin pool [endoplasmic reticulum]. MAR05255, no gene assigned.
- 2-lysolecithin pool [cytosol] <=> 2-lysolecithin pool [endoplasmic reticulum]. MAR00462, no gene assigned.
- (10Z)-heptadecenoic acid [lysosome] => (10Z)-heptadecenoic acid [cytosol]. MAR09738, no gene assigned. Closed in the default model.
- (11Z,14Z)-eicosadienoic acid [lysosome] => (11Z,14Z)-eicosadienoic acid [cytosol]. MAR09739, no gene assigned. Closed in the default model.
- (11Z,14Z,17Z)-eicosatrienoic acid [lysosome] => (11Z,14Z,17Z)-eicosatrienoic acid [cytosol]. MAR09740, no gene assigned. Closed in the default model.
- (13Z)-eicosenoic acid [lysosome] => (13Z)-eicosenoic acid [cytosol]. MAR09741, no gene assigned. Closed in the default model.
- (13Z)-octadecenoic acid [lysosome] => (13Z)-octadecenoic acid [cytosol]. MAR09742, no gene assigned. Closed in the default model.
- (13Z,16Z)-docosadienoic acid [lysosome] => (13Z,16Z)-docosadienoic acid [cytosol]. MAR09743, no gene assigned. Closed in the default model.
- (4Z,7Z,10Z,13Z,16Z)-DPA [lysosome] => (4Z,7Z,10Z,13Z,16Z)-DPA [cytosol]. MAR09744, no gene assigned. Closed in the default model.
- (6Z,9Z)-octadecadienoic acid [lysosome] => (6Z,9Z)-octadecadienoic acid [cytosol]. MAR09745, no gene assigned. Closed in the default model.
- (6Z,9Z,12Z,15Z,18Z)-TPA [lysosome] => (6Z,9Z,12Z,15Z,18Z)-TPA [cytosol]. MAR09746, no gene assigned. Closed in the default model.
- (6Z,9Z,12Z,15Z,18Z,21Z)-THA [lysosome] => (6Z,9Z,12Z,15Z,18Z,21Z)-THA [cytosol]. MAR09747, no gene assigned. Closed in the default model.
- (7Z)-octadecenoic acid [lysosome] => (7Z)-octadecenoic acid [cytosol]. MAR09748, no gene assigned. Closed in the default model.
- (7Z)-tetradecenoic acid [lysosome] => (7Z)-tetradecenoic acid [cytosol]. MAR09749, no gene assigned. Closed in the default model.
- (9E)-tetradecenoic acid [lysosome] => (9E)-tetradecenoic acid [cytosol]. MAR09750, no gene assigned. Closed in the default model.
- (9Z,12Z,15Z,18Z)-TTA [lysosome] => (9Z,12Z,15Z,18Z)-TTA [cytosol]. MAR09751, no gene assigned. Closed in the default model.
- (9Z,12Z,15Z,18Z,21Z)-TPA [lysosome] => (9Z,12Z,15Z,18Z,21Z)-TPA [cytosol]. MAR09752, no gene assigned. Closed in the default model.
- 10,13,16,19-docosatetraenoic acid [lysosome] => 10,13,16,19-docosatetraenoic acid [cytosol]. MAR09753, no gene assigned. Closed in the default model.
- 10,13,16-docosatriynoic acid [lysosome] => 10,13,16-docosatriynoic acid [cytosol]. MAR09754, no gene assigned. Closed in the default model.
- 12,15,18,21-tetracosatetraenoic acid [lysosome] => 12,15,18,21-tetracosatetraenoic acid [cytosol]. MAR09755, no gene assigned. Closed in the default model.
- 13,16,19-docosatrienoic acid [lysosome] => 13,16,19-docosatrienoic acid [cytosol]. MAR09756, no gene assigned. Closed in the default model.
- 7-palmitoleic acid [lysosome] => 7-palmitoleic acid [cytosol]. MAR09757, no gene assigned. Closed in the default model.
- 8,11-eicosadienoic acid [lysosome] => 8,11-eicosadienoic acid [cytosol]. MAR09758, no gene assigned. Closed in the default model.
- 9-eicosenoic acid [lysosome] => 9-eicosenoic acid [cytosol]. MAR09759, no gene assigned. Closed in the default model.
- 9-heptadecylenic acid [lysosome] => 9-heptadecylenic acid [cytosol]. MAR09760, no gene assigned. Closed in the default model.
- adrenic acid [lysosome] => adrenic acid [cytosol]. MAR09761, no gene assigned. Closed in the default model.
- arachidonate [lysosome] => arachidonate [cytosol]. MAR09762, no gene assigned. Closed in the default model.
- behenic acid [lysosome] => behenic acid [cytosol]. MAR09763, no gene assigned. Closed in the default model.
- cerotic acid [lysosome] => cerotic acid [cytosol]. MAR09764, no gene assigned. Closed in the default model.
- cis-cetoleic acid [lysosome] => cis-cetoleic acid [cytosol]. MAR09765, no gene assigned. Closed in the default model.
- cis-erucic acid [lysosome] => cis-erucic acid [cytosol]. MAR09766, no gene assigned. Closed in the default model.
- cis-gondoic acid [lysosome] => cis-gondoic acid [cytosol]. MAR09767, no gene assigned. Closed in the default model.
- cis-vaccenic acid [lysosome] => cis-vaccenic acid [cytosol]. MAR09768, no gene assigned. Closed in the default model.
- DHA [lysosome] => DHA [cytosol]. MAR09769, no gene assigned. Closed in the default model.
- dihomo-gamma-linolenate [lysosome] => dihomo-gamma-linolenate [cytosol]. MAR09770, no gene assigned. Closed in the default model.
- DPA [lysosome] => DPA [cytosol]. MAR09771, no gene assigned. Closed in the default model.
- eicosanoate [lysosome] => eicosanoate [cytosol]. MAR09772, no gene assigned. Closed in the default model.
- elaidate [lysosome] => elaidate [cytosol]. MAR09773, no gene assigned. Closed in the default model.
- EPA [lysosome] => EPA [cytosol]. MAR09774, no gene assigned. Closed in the default model.
- gamma-linolenate [lysosome] => gamma-linolenate [cytosol]. MAR09775, no gene assigned. Closed in the default model.
- henicosanoic acid [lysosome] => henicosanoic acid [cytosol]. MAR09776, no gene assigned. Closed in the default model.
- lauric acid [lysosome] => lauric acid [cytosol]. MAR09777, no gene assigned. Closed in the default model.
- lignocerate [lysosome] => lignocerate [cytosol]. MAR09778, no gene assigned. Closed in the default model.
- linoleate [lysosome] => linoleate [cytosol]. MAR09779, no gene assigned. Closed in the default model.
- linolenate [lysosome] => linolenate [cytosol]. MAR09780, no gene assigned. Closed in the default model.
- margaric acid [lysosome] => margaric acid [cytosol]. MAR09781, no gene assigned. Closed in the default model.
- mead acid [lysosome] => mead acid [cytosol]. MAR09782, no gene assigned. Closed in the default model.
- myristic acid [lysosome] => myristic acid [cytosol]. MAR09783, no gene assigned. Closed in the default model.
- nervonic acid [lysosome] => nervonic acid [cytosol]. MAR09784, no gene assigned. Closed in the default model.
- ATP [cytosol] + H2O [cytosol] + nervonic acid [cytosol] => ADP [cytosol] + H+ [cytosol] + nervonic acid [extracellular] + Pi [cytosol]. MAR00339, encoded by ABCA1. Closed in the default model.
- nervonic acid [extracellular] => nervonic acid [cytosol]. MAR00336, encoded by SLC27A6 or FABP3 or SLC27A1 or CD36 or SLC27A3 or FABP2 or FABP1 or FABP7 or FABP5 or SLC27A4 or FABP6 or FABP4 or FABP12 or FABP9.
- Na+ [extracellular] + nervonic acid [extracellular] => Na+ [cytosol] + nervonic acid [cytosol]. MAR08947 (EC 6.2.1.-), encoded by SLC27A6 or SLC27A1 or SLC27A3 or SLC27A4. MetaNetX MNXR99460. Closed in the default model.
- ATP [cytosol] + H2O [cytosol] + nervonic acid [extracellular] => ADP [cytosol] + H+ [cytosol] + nervonic acid [cytosol] + Pi [cytosol]. Transport of 15-Tetracosenoate, Diffusion, encoded by SLC27A5 or SLC27A6 or SLC27A1 or SLC27A2 or SLC27A3 or SLC27A4. PMID 16868315, 17901542, 16357361, 17495600. Closed in the default model.
- nonadecylic acid [lysosome] => nonadecylic acid [cytosol]. MAR09785, no gene assigned. Closed in the default model.
- ATP [cytosol] + H2O [cytosol] + nonadecylic acid [cytosol] => ADP [cytosol] + H+ [cytosol] + nonadecylic acid [extracellular] + Pi [cytosol]. MAR00281, encoded by ABCA1. Closed in the default model.
- nonadecylic acid [extracellular] => nonadecylic acid [cytosol]. MAR00278, encoded by SLC27A6 or FABP3 or SLC27A1 or CD36 or SLC27A3 or FABP2 or FABP1 or FABP7 or FABP5 or SLC27A4 or FABP6 or FABP4 or FABP12 or FABP9. Closed in the default model.
- oleate [lysosome] => oleate [cytosol]. MAR09786, no gene assigned. Closed in the default model.
- ATP [cytosol] + H2O [cytosol] + oleate [cytosol] => ADP [cytosol] + H+ [cytosol] + oleate [extracellular] + Pi [cytosol]. MAR00265, encoded by ABCA1. PMID 16858612. MetaNetX MNXR105488.
- oleate [extracellular] => oleate [cytosol]. MAR00262, encoded by SLC27A6 or FABP3 or SLC27A1 or CD36 or SLC27A3 or FABP2 or FABP1 or FABP7 or FABP5 or SLC27A4 or FABP6 or FABP4 or FABP12 or FABP9. PMID 12883891, 12856180, 11023036, 1554704, 18021224, 4553030, 793184, 8725559, 8781017, 12739169. MetaNetX MNXR99110. Closed in the default model.
- 2 oleate [cytosol] => 2 oleate [endoplasmic reticulum]. Transport of Octadecenoyl Coeznyme A into the Enterocytes, encoded by FABP1. PMID 9555061, 18511927, 9054409, 9082452, 19019918. MetaNetX MNXR102145. Closed in the default model.
- Na+ [extracellular] + oleate [extracellular] => Na+ [cytosol] + oleate [cytosol]. MAR08940 (EC 6.2.1.-), encoded by SLC27A6 or SLC27A1 or SLC27A3 or SLC27A4. MetaNetX MNXR99453. Closed in the default model.
- ATP [cytosol] + CoA [cytosol] + oleate [extracellular] => AMP [cytosol] + oleoyl-CoA [cytosol] + PPi [cytosol]. Uptake of Octadecenoate, encoded by SLC27A4. PMID 10518211, 20086080, 12856180, 26635907. MetaNetX MNXR102175. Closed in the default model.
- oleoyl-CoA [cytosol] <=> oleoyl-CoA [peroxisome]. Fatty Acid Intracellular Transport, no gene assigned. MetaNetX MNXR102156.
- oleoyl-CoA [cytosol] <=> oleoyl-CoA [mitochondria]. Postulated Transport Reaction (EC 2.3.1.86), no gene assigned. MetaNetX MNXR102156.
- omega-3-arachidonic acid [lysosome] => omega-3-arachidonic acid [cytosol]. MAR09787, no gene assigned. Closed in the default model.
- ATP [cytosol] + H2O [cytosol] + omega-3-arachidonic acid [cytosol] => ADP [cytosol] + H+ [cytosol] + omega-3-arachidonic acid [extracellular] + Pi [cytosol]. MAR00359, encoded by ABCA1.
- omega-3-arachidonic acid [extracellular] => omega-3-arachidonic acid [cytosol]. MAR00356, encoded by SLC27A6 or FABP3 or SLC27A1 or CD36 or SLC27A3 or FABP2 or FABP1 or FABP7 or FABP5 or SLC27A4 or FABP6 or FABP4 or FABP12 or FABP9. Closed in the default model.
- palmitate [lysosome] => palmitate [cytosol]. MAR09788, no gene assigned. Closed in the default model.
- palmitolate [lysosome] => palmitolate [cytosol]. MAR09789, no gene assigned. Closed in the default model.
- pentadecylic acid [lysosome] => pentadecylic acid [cytosol]. MAR09790, no gene assigned. Closed in the default model.
- ATP [cytosol] + H2O [cytosol] + pentadecylic acid [cytosol] => ADP [cytosol] + H+ [cytosol] + pentadecylic acid [extracellular] + Pi [cytosol]. MAR00215, encoded by ABCA1.
- pentadecylic acid [extracellular] => pentadecylic acid [cytosol]. MAR00212, encoded by SLC27A6 or FABP3 or SLC27A1 or CD36 or SLC27A3 or FABP2 or FABP1 or FABP7 or FABP5 or SLC27A4 or FABP6 or FABP4 or FABP12 or FABP9. Closed in the default model.
- physeteric acid [lysosome] => physeteric acid [cytosol]. MAR09791, no gene assigned. Closed in the default model.
- ATP [cytosol] + H2O [cytosol] + physeteric acid [cytosol] => ADP [cytosol] + H+ [cytosol] + physeteric acid [extracellular] + Pi [cytosol]. MAR00211, encoded by ABCA1.
- physeteric acid [extracellular] => physeteric acid [cytosol]. MAR00208, encoded by SLC27A6 or FABP3 or SLC27A1 or CD36 or SLC27A3 or FABP2 or FABP1 or FABP7 or FABP5 or SLC27A4 or FABP6 or FABP4 or FABP12 or FABP9. Closed in the default model.
- stearate [lysosome] => stearate [cytosol]. MAR09792, no gene assigned. Closed in the default model.
- ATP [cytosol] + H2O [cytosol] + stearate [cytosol] => ADP [cytosol] + H+ [cytosol] + Pi [cytosol] + stearate [extracellular]. MAR00253, encoded by ABCA1. PMID 16858612. MetaNetX MNXR105489.
- stearate [extracellular] => stearate [cytosol]. MAR00248, encoded by SLC27A6 or FABP3 or SLC27A1 or CD36 or SLC27A3 or FABP2 or FABP1 or FABP7 or FABP5 or SLC27A4 or FABP6 or FABP4 or FABP12 or FABP9. PMID 12883891, 12856180, 11023036, 1554704, 18021224, 4553030, 793184, 8725559, 8781017, 12739169. MetaNetX MNXR104604. Closed in the default model.
- Na+ [extracellular] + stearate [extracellular] => Na+ [cytosol] + stearate [cytosol]. MAR08941 (EC 6.2.1.-), encoded by SLC27A6 or SLC27A1 or SLC27A3 or SLC27A4. MetaNetX MNXR99454. Closed in the default model.
- ATP [cytosol] + CoA [cytosol] + stearate [extracellular] => AMP [cytosol] + PPi [cytosol] + stearoyl-CoA [cytosol]. Uptake of Octadecanoate (N-C18:0), no gene assigned. PMID 10518211, 20086080, 12856180, 26635907. MetaNetX MNXR102141. Closed in the default model.
- stearoyl-CoA [cytosol] => stearoyl-CoA [peroxisome]. Fatty Acid Intracellular Transport (EC 2.4.99.7), no gene assigned. MetaNetX MNXR104598. Closed in the default model.
- ATP [cytosol] + H2O [cytosol] + stearoyl-CoA [cytosol] => ADP [cytosol] + H+ [cytosol] + Pi [cytosol] + stearoyl-CoA [peroxisome]. Transport of Stearoyl Coenzyme A from Cytosol to Peroxisomes, encoded by ABCD1. MetaNetX MNXR104597. Closed in the default model.
- stearidonic acid [lysosome] => stearidonic acid [cytosol]. MAR09793, encoded by SLC27A5. Closed in the default model.
- ATP [cytosol] + H2O [cytosol] + stearidonic acid [cytosol] => ADP [cytosol] + H+ [cytosol] + Pi [cytosol] + stearidonic acid [extracellular]. MAR00355, encoded by ABCA1.
- stearidonic acid [extracellular] => stearidonic acid [cytosol]. MAR00352, encoded by SLC27A6 or FABP3 or SLC27A1 or CD36 or SLC27A3 or FABP2 or FABP1 or FABP7 or FABP5 or SLC27A4 or FABP6 or FABP4 or FABP12 or FABP9. Closed in the default model.
- tricosanoic acid [lysosome] => tricosanoic acid [cytosol]. MAR09794, no gene assigned. Closed in the default model.
- ATP [cytosol] + H2O [cytosol] + tricosanoic acid [cytosol] => ADP [cytosol] + H+ [cytosol] + Pi [cytosol] + tricosanoic acid [extracellular]. MAR00329, encoded by ABCA1.
- tricosanoic acid [extracellular] => tricosanoic acid [cytosol]. MAR00326, encoded by SLC27A6 or FABP3 or SLC27A1 or CD36 or SLC27A3 or FABP2 or FABP1 or FABP7 or FABP5 or SLC27A4 or FABP6 or FABP4 or FABP12 or FABP9. Closed in the default model.
- tridecylic acid [lysosome] => tridecylic acid [cytosol]. MAR09795, no gene assigned. Closed in the default model.
- ATP [cytosol] + H2O [cytosol] + tridecylic acid [cytosol] => ADP [cytosol] + H+ [cytosol] + Pi [cytosol] + tridecylic acid [extracellular]. MAR00194, encoded by ABCA1. Closed in the default model.
- tridecylic acid [extracellular] => tridecylic acid [cytosol]. MAR00191, encoded by SLC27A6 or FABP3 or SLC27A1 or CD36 or SLC27A3 or FABP2 or FABP1 or FABP7 or FABP5 or SLC27A4 or FABP6 or FABP4 or FABP12 or FABP9. Closed in the default model.
- ximenic acid [lysosome] => ximenic acid [cytosol]. MAR09796, no gene assigned. Closed in the default model.
- ATP [cytosol] + H2O [cytosol] + ximenic acid [cytosol] => ADP [cytosol] + H+ [cytosol] + Pi [cytosol] + ximenic acid [extracellular]. MAR00347, encoded by ABCA1. Closed in the default model.
- ximenic acid [extracellular] => ximenic acid [cytosol]. MAR00344, encoded by SLC27A6 or FABP3 or SLC27A1 or CD36 or SLC27A3 or FABP2 or FABP1 or FABP7 or FABP5 or SLC27A4 or FABP6 or FABP4 or FABP12 or FABP9. Closed in the default model.
- ceramide pool [cytosol] => ceramide pool [Golgi apparatus]. MAR00731, encoded by CERT1. Closed in the default model.
- CoA [cytosol] => CoA [Golgi apparatus]. MAR00732, no gene assigned. MetaNetX MNXR96815. Closed in the default model.
- UDP-galactose [cytosol] + UMP [Golgi apparatus] <=> UDP-galactose [Golgi apparatus] + UMP [cytosol]. MAR00918, encoded by SLC35A3 or SLC35D2 or SLC35B4 or SLC35D2-HSD17B3. MetaNetX MNXR105067.
- UMP [cytosol] <=> UMP [lysosome]. MAR07715, no gene assigned. Rhea 27929, 27926.
- UDP-glucuronate [cytosol] + UMP [Golgi apparatus] <=> UDP-glucuronate [Golgi apparatus] + UMP [cytosol]. MAR07204, no gene assigned. MetaNetX MNXR105065.
- UDP-N-acetyl-D-galactosamine [cytosol] + UMP [Golgi apparatus] <=> UDP-N-acetyl-D-galactosamine [Golgi apparatus] + UMP [cytosol]. MAR07433, encoded by SLC35A2. MetaNetX MNXR105081.
- UDP-N-acetylglucosamine [cytosol] + UMP [Golgi apparatus] <=> UDP-N-acetylglucosamine [Golgi apparatus] + UMP [cytosol]. MAR07434, encoded by SLC35D2 or SLC35D2-HSD17B3. MetaNetX MNXR105086.
- UDP-glucose [cytosol] + UMP [endoplasmic reticulum] <=> UDP-glucose [endoplasmic reticulum] + UMP [cytosol]. MAR04879, no gene assigned. PMID 9759482. MetaNetX MNXR105067.
- UDP-glucuronate [cytosol] + UMP [endoplasmic reticulum] <=> UDP-glucuronate [endoplasmic reticulum] + UMP [cytosol]. MAR04880, encoded by SLC35D1. PMID 9759482. MetaNetX MNXR105065.
- UMP [cytosol] => UMP [endoplasmic reticulum]. MAR08859, no gene assigned. Rhea 27929, 27926; MetaNetX MNXR105127. Closed in the default model.
- UDP-N-acetylglucosamine [cytosol] + UMP [endoplasmic reticulum] => UDP-N-acetylglucosamine [endoplasmic reticulum] + UMP [cytosol]. MAR04881, encoded by SLC35D2 or SLC35D2-HSD17B3. PMID 12759756, 17466261, 9759482. MetaNetX MNXR105086. Closed in the default model.
- UDP-galactose [cytosol] + UMP [endoplasmic reticulum] => UDP-galactose [endoplasmic reticulum] + UMP [cytosol]. MAR06385, encoded by SLC35A2. PMID 12759756. MetaNetX MNXR105062.
- H2O [cytosol] <=> H2O [Golgi apparatus]. MAR04892, no gene assigned. Rhea 29670, 29667; MetaNetX MNXR98641.
- disialyl-T antigen [Golgi apparatus] => disialyl-T antigen [cytosol]. MAR04955, no gene assigned. Closed in the default model.
- disialyl-T antigen [cytosol] => disialyl-T antigen [extracellular]. MAR07173, no gene assigned. Closed in the default model.
- Xyl-L-Ser-[protein] [endoplasmic reticulum] => Xyl-L-Ser-[protein] [Golgi apparatus]. MAR07201, no gene assigned. MetaNetX MNXR105244.
- [protein]-L-serine [cytosol] => [protein]-L-serine [Golgi apparatus]. MAR07431, no gene assigned. Closed in the default model.
- sialyl-Tn antigen [Golgi apparatus] => sialyl-Tn antigen [cytosol]. MAR07437, no gene assigned. Closed in the default model.
- sialyl-Tn antigen [cytosol] => sialyl-Tn antigen [extracellular]. MAR07184, no gene assigned. Closed in the default model.
- CMP [Golgi apparatus] + CMP-N-acetylneuraminate [cytosol] <=> CMP [cytosol] + CMP-N-acetylneuraminate [Golgi apparatus]. MAR07693, encoded by SLC35A1. MetaNetX MNXR96801.
- PAPS [cytosol] <=> PAPS [Golgi apparatus]. MAR07740, encoded by SLC35B2. MetaNetX MNXR102380.
- GDP [cytosol] + H+ [cytosol] <=> GDP [Golgi apparatus] + H+ [Golgi apparatus]. MAR07743, encoded by KPNA6 or XPO7 or XPO6.
- H+ [cytosol] <=> H+ [Golgi apparatus]. MAR07793, no gene assigned. Rhea 34982, 34979; MetaNetX MNXR100765.
- cGMP [cytosol] => cGMP [Golgi apparatus]. MAR08084, no gene assigned. Closed in the default model.
- cAMP [cytosol] => cAMP [Golgi apparatus]. MAR08086, no gene assigned. Closed in the default model.
- glucosylceramide pool [cytosol] => glucosylceramide pool [Golgi apparatus]. MAR08146, encoded by CERT1. MetaNetX MNXR96646. Closed in the default model.
- gal-glcnac-gal-globoside [cytosol] => gal-glcnac-gal-globoside [Golgi apparatus]. MAR08153, no gene assigned. MetaNetX MNXR99935. Closed in the default model.
- sialyl(1,3)-sialyl(2,6)-galactosylgloboside [cytosol] => sialyl(1,3)-sialyl(2,6)-galactosylgloboside [Golgi apparatus]. MAR08157, no gene assigned. MetaNetX MNXR95280. Closed in the default model.
- sialyl(2,3)-sialyl(2,6)-galactosylgloboside [cytosol] => sialyl(2,3)-sialyl(2,6)-galactosylgloboside [Golgi apparatus]. MAR08160, no gene assigned. MetaNetX MNXR95282. Closed in the default model.
- disialylgalactosylgloboside [cytosol] => disialylgalactosylgloboside [Golgi apparatus]. MAR08163, no gene assigned. MetaNetX MNXR95286. Closed in the default model.
- beta-GalNAc-globoside [cytosol] => beta-GalNAc-globoside [Golgi apparatus]. MAR08195, no gene assigned. MetaNetX MNXR95254. Closed in the default model.
- alpha-GalNAc-globoside [cytosol] <=> alpha-GalNAc-globoside [Golgi apparatus]. MAR08199, no gene assigned. MetaNetX MNXR95231.
- D-galactosyl-N-acylsphingosine [cytosol] => D-galactosyl-N-acylsphingosine [Golgi apparatus]. MAR08205, no gene assigned. MetaNetX MNXR100014. Closed in the default model.
- sulfatide galactocerebroside [cytosol] => sulfatide galactocerebroside [Golgi apparatus]. MAR08207, no gene assigned. MetaNetX MNXR104359. Closed in the default model.
- digalactosylceramidesulfate [cytosol] => digalactosylceramidesulfate [Golgi apparatus]. MAR08213, no gene assigned. MetaNetX MNXR97466. Closed in the default model.
- digalactosylceramide [cytosol] => digalactosylceramide [Golgi apparatus]. MAR08215, no gene assigned. MetaNetX MNXR97482. Closed in the default model.
- fucosyl-galactosylgloboside [cytosol] => fucosyl-galactosylgloboside [Golgi apparatus]. MAR08222, no gene assigned. MetaNetX MNXR99705. Closed in the default model.
- 9-O-acetylated-GD3 [cytosol] => 9-O-acetylated-GD3 [Golgi apparatus]. MAR08230, no gene assigned. MetaNetX MNXR102104. Closed in the default model.
- 9-O-acetylated-GT3 [cytosol] => 9-O-acetylated-GT3 [Golgi apparatus]. MAR08232, no gene assigned. MetaNetX MNXR102106. Closed in the default model.
- SM pool [cytosol] => SM pool [Golgi apparatus]. MAR08241, no gene assigned. MetaNetX MNXR104488. Closed in the default model.
- SM pool [Golgi apparatus] => SM pool [extracellular]. Vesicle Transport of Sphingomyelin from Golgi to Extracellular, no gene assigned. Closed in the default model.
- ATP [lysosome] + H2O [lysosome] + SM pool [extracellular] => ADP [lysosome] + H+ [lysosome] + Pi [lysosome] + SM pool [lysosome]. Endocytosis of Sphingomyelin, no gene assigned. Closed in the default model.
- galgalgalthcrm heparan sulfate [cytosol] => galgalgalthcrm heparan sulfate [Golgi apparatus]. MAR08252, no gene assigned. MetaNetX MNXR99974. Closed in the default model.
- fucacgalfucgalacglcgalgluside heparan sulfate [cytosol] => fucacgalfucgalacglcgalgluside heparan sulfate [Golgi apparatus]. MAR08265, no gene assigned. MetaNetX MNXR99685. Closed in the default model.
- fucgalfucgalacglcgalgluside heparan sulfate [cytosol] => fucgalfucgalacglcgalgluside heparan sulfate [Golgi apparatus]. MAR08269, no gene assigned. MetaNetX MNXR99700. Closed in the default model.
- glycolipid [cytosol] => glycolipid [Golgi apparatus]. MAR08272, no gene assigned. MetaNetX MNXR99680. Closed in the default model.
- galfuc12gal14acglcgalgluside heparan sulfate [cytosol] => galfuc12gal14acglcgalgluside heparan sulfate [Golgi apparatus]. MAR08282, no gene assigned. MetaNetX MNXR99968. Closed in the default model.
- type III A glycolipid [cytosol] => type III A glycolipid [Golgi apparatus]. MAR08289, no gene assigned. MetaNetX MNXR95237. Closed in the default model.
- type IIIAb [cytosol] => type IIIAb [Golgi apparatus]. MAR08296, no gene assigned. MetaNetX MNXR95239. Closed in the default model.
- galfucgalacglcgal14acglcgalgluside heparan sulfate [cytosol] => galfucgalacglcgal14acglcgalgluside heparan sulfate [Golgi apparatus]. MAR08299, no gene assigned. MetaNetX MNXR99970. Closed in the default model.
- galfucgalacglcgal14acglcgalgluside heparan sulfate [Golgi apparatus] => G00083 [cytosol]. Blood Group Intracellular Transport (EC 3.2.1.23), no gene assigned. MetaNetX MNXR99968. Closed in the default model.

Subsystem: Transport reactions